One subsystem of SRR9220595.asm1 (Gibbons-Lab/2021_microbiome_course_data), a genome-scale metabolic model of an organism or community that the file does not name: 6 reactions and 4 genes.
The model file names no subsystems; reactions are grouped by the subsystem or pathway that their identifiers have in BiGG, VMH, KEGG or MetaCyc, so a group may be only a fragment of its pathway.

1. HMEDS
   2-C-methyl-D-erythritol 2,4-cyclodiphosphate + 2 Reduced ferredoxin -> 2 Oxidized ferredoxin + H2O + Hmbpp c  (cytosol)
   Genes: k141_352_161

2. HMEDR
   2 H+ + Hmbpp c + Nicotinamide adenine dinucleotide - reduced -> H2O + Isopentenyl diphosphate + Nicotinamide adenine dinucleotide  (cytosol)
   Genes: k141_461_72

3. Decaprenyl synthase, EC 2.5.1.91
   Farnesyl diphosphate + 7 Isopentenyl diphosphate -> All trans Decaprenyl diphosphate + 7 Diphosphate  (cytosol)
   Genes: k141_342_47 or k141_461_213
   Rhea 27802, 27803; KEGG R09249; MetaNetX MNXR97778

4. Undecaprenyl-diphosphate synthase
   All trans Decaprenyl diphosphate + Isopentenyl diphosphate + H+ -> Diphosphate + Undecaprenyl diphosphate  (cytosol)
   Genes: k141_461_213
   MetaNetX MNXR105052

5. IPDPUDCT
   Geranylgeranyl diphosphate + 7 Isopentenyl diphosphate + H+ -> 7 Diphosphate + Undecaprenyl diphosphate  (cytosol)
   Genes: k141_461_213

6. 2C-methyl-D-erythritol 2,4 cyclodiphosphate dehydratase
   2-C-methyl-D-erythritol 2,4-cyclodiphosphate + H+ -> 1-hydroxy-2-methyl-2-(E)-butenyl 4-diphosphate + H2O  (cytosol)
   Genes: k141_352_161
   MetaNetX MNXR101447

Genes: k141_342_47, k141_461_213, k141_461_72, k141_352_161

Subsystem: Polyprenyl Metabolism